A KEGG organism pathway
Organism: Mycoplasmopsis bovis CQ-W70 (Prokaryotes > Bacteria > Mycoplasmatota > Mycoplasmopsis)
Projected from a reference pathway through KEGG orthologs, so not all of it need apply to this organism.
Only part of this genome's gene assignments is listed here.

## Genes
  secA (K668_01455): preprotein translocase subunit SecA [K03070; EC 7.4.2.8]
  secE (K668_00220): preprotein translocase subunit SecE [K03073]
  secY (K668_02835): preprotein translocase subunit SecY [K03076]

Name of this pathway: Protein export - Mycoplasmopsis bovis CQ-W70
KEGG pathway mbq03060
Class: Genetic Information Processing > Folding, sorting and degradation

The protein export is the active transport of proteins from the cytoplasm to the exterior of the cell, or to the periplasmic compartment in Gram-negative bacteria. The sec dependent pathway is the general protein export system that transports newly synthesized proteins into or across the cell membrane. The translocation channel is formed from a conserved trimeric membrane protein complex, called the Sec61/SecY complex. The twin-arginine translocation (Tat) pathway is another protein transport system that transports folded proteins in bacteria, archaea, and chloroplasts. Many Tat systems comprise three functionally different membrane proteins, TatA, TatB, and TatC, but TatA and TatE seem to have overlapping functions, with TatA having by far the more important role.
